Taurine and hypotaurine metabolism in Lactiplantibacillus plantarum
Subsystem of Lactobacillus plantarum strain Nizo2256 (Tjmoutinho/Lactobacillus), a genome-scale metabolic model of Lactiplantibacillus plantarum. It holds 3 reactions and 5 genes.
The model file names no subsystems; reactions are grouped by the subsystem or pathway that their identifiers have in BiGG, VMH, KEGG or MetaCyc, so a group may be only a fragment of its pathway.

reaction | equation | compartment | EC | gene rule | PMID
ATP:acetate phosphotransferase | ATP + Acetate ⇌ ADP + Acetylphosphate | cytosol | 2.7.2.1, 2.7.2.15 | 1590_._227_._peg_._1188 or 1590_._227_._peg_._1426 or 1590_._227_._peg_._2677 | -
acetyl-CoA:phosphate acetyltransferase | Phosphate + Acetyl-CoA ⇌ CoA + Acetylphosphate | cytosol | 2.3.1.8 | 1590_._227_._peg_._173 | -
L-arginine:taurine amidinotransferase | L-Arginine + Taurine ⇌ Ornithine + Taurocyamine | cytosol | 2.1.4.1 | 1590_._227_._peg_._2476 | -

Genes: 1590_._227_._peg_._1188, 1590_._227_._peg_._1426, 1590_._227_._peg_._2677, 1590_._227_._peg_._2476, 1590_._227_._peg_._173